Organism: Escherichia coli
Category: Metabolic

Description:
Phospholipids are membrane components in E. coli. The major phospholipids of E. coli are phosphatidylethanolamine, phosphatidylglycerol and cardiolipin. All phospholipids contain sn-glycerol-3-phosphate esterified with fatty acids at the sn-1 and sn-2 positions. The reaction starts from a glycerone phosphate (dihydroxyacetone phosphate) produced in glycolysis. The glycerone phosphate is transformed to a sn-glycerol 3-phosphate (glycerol 3 phosphate) by NADPH driven glycerol-3-phosphate dehydrogenase. Sn-glycerol 3-phosphate is transformed to a 1-acyl-sn-glycerol 3-phosphate(1-oleyl-2-lyso-phosphatidate , 1-palmitoylglycerol 3-phosphate , 1-stearoyl-sn-glycerol 3-phosphate). This can be achieve by a sn-glycerol-3-phosphate 1-0-acyltransferase that interacts either with a long-chain acyl-CoA or with an acyl-[acp]. The 1-acyl-sn-glycerol 3-phosphate is transformed into a 1,2-diacyl-sn-glycerol 3-phosphate through a 1-acylglycerol-3-phosphate O-acyltransferase. This compound is then converted into a CPD-diacylglycerol through a CTP (phosphatidate cytididyltransferase. CPD-diacylglycerol can be transformed either to a L-1-phosphatidylserine or a L-1-phosphatidylglycerol-phosphate through a phosphatidylserine synthase or a phosphatidylglycerophosphate synthase respectively. The L-1-phosphatidylserine transforms into L-1-phosphatidylethanolamine through a phosphatidylserine decarboxylase, o the other hand L-1-phosphatidylglycerol-phosphate gets transformed into a L-1-phosphatidyl-glycerol through a phosphatidylglycerophosphatase. These 2 products combines produce a cardiolipin and a ethanolamine. The L-1 phosphatidyl-glycerol can also interact with cardiolipin synthase resulting in a glycerol and a cardiolipin.

References:
PMID 26443744

Pathway: Phospholipid Biosynthesis CL(10:0/18:0/20:0/20:1(11Z)) (PW757224)